One subsystem of Model Exported from COBRA Toolbox (emilpaulitz/PCM), a genome-scale metabolic model of an organism or community that the file does not name: 17 reactions and 13 genes.

- Glutamine + Chorismate + 31.5484 prot_A0A1I9LMN9 + 28.0498 prot_G00598 + 14.5216 prot_Q9FJM5 + 12.636 prot_Q9FXK1 → Pyruvate + Glutamate + H+, proton + Anthranilate in the chloroplast. Chorismate pyruvate-lyase (amino-accepting) (EC 4.1.3.27), encoded by ATTul_0_2G28870 and At1g24807 and At3g55870 and At5g57890. GPR curated from Uniprot stating that this enzyme is aheterotetramer, and a phylogenetic tree from an MSA of allgenes from KEGG associated to this reaction to find out whichof the genes not manually curated in Uniprot is an isoform ofwhich manually curated subunit.
- 2 H+, proton + Glyceraldehyde 3-phosphate + Indole + 1095.28 prot_G00786 + 2906.87 prot_G00999 → Indoleglycerol phosphate in the chloroplast. (1S,2R)-1-C-(indol-3-yl)glycerol 3-phosphate D-glyceraldehyde-3-phosphate-lyase (reversible) (EC 4.2.1.20, 4.1.2.8), encoded by ATTul_0_3G49600 and ATTul_0_4G34570.
- Indoleglycerol phosphate + 494.642 prot_G00786 + 1312.78 prot_G00999 → 2 H+, proton + Glyceraldehyde 3-phosphate + Indole in the chloroplast. (1S,2R)-1-C-(indol-3-yl)glycerol 3-phosphate D-glyceraldehyde-3-phosphate-lyase (EC 4.2.1.20, 4.1.2.8), encoded by ATTul_0_3G49600 and ATTul_0_4G34570.
- 2 H+, proton + Glyceraldehyde 3-phosphate + Indole + 1095.28 prot_G00786 + 1683.57 prot_G01331 → Indoleglycerol phosphate in the chloroplast. (1S,2R)-1-C-(indol-3-yl)glycerol 3-phosphate D-glyceraldehyde-3-phosphate-lyase (reversible) (EC 4.2.1.20, 4.1.2.8), encoded by ATTul_0_3G49600 and ATTul_0_5G53290.
- Indoleglycerol phosphate + 494.642 prot_G00786 + 760.323 prot_G01331 → 2 H+, proton + Glyceraldehyde 3-phosphate + Indole in the chloroplast. (1S,2R)-1-C-(indol-3-yl)glycerol 3-phosphate D-glyceraldehyde-3-phosphate-lyase (EC 4.2.1.20, 4.1.2.8), encoded by ATTul_0_3G49600 and ATTul_0_5G53290.
- 3 H+, proton + N-(5-Phospho-D-ribosyl)anthranilate + 0.0588419 prot_G00069 → 1-(2-Carboxyphenylamino)-1-deoxy-D-ribulose 5-phosphate in the chloroplast. N-(5-Phospho-beta-D-ribosyl)anthranilate ketol-isomerase (EC 5.3.1.24), encoded by ATTul_0_1G36340.
- 1-(2-Carboxyphenylamino)-1-deoxy-D-ribulose 5-phosphate + 0.447474 prot_standard → H2O, water + Indoleglycerol phosphate + CO2, carbon dioxide in the chloroplast. 1-(2-Carboxyphenylamino)-1-deoxy-D-ribulose-5-phosphate carboxy-lyase(cyclizing) (EC 4.1.1.48), no gene assigned.
- 3 H+, proton + N-(5-Phospho-D-ribosyl)anthranilate + 0.0540662 prot_G01364 → 1-(2-Carboxyphenylamino)-1-deoxy-D-ribulose 5-phosphate in the chloroplast. N-(5-Phospho-beta-D-ribosyl)anthranilate ketol-isomerase (EC 5.3.1.24), encoded by ATTul_0_5G14280.
- Indole + Serine + 1095.28 prot_G00786 + 2906.87 prot_G00999 → H2O, water + L-Tryptophan in the chloroplast. L-serine hydro-lyase (adding indole; L-tryptophan-forming) (EC 4.2.1.20), encoded by ATTul_0_3G49600 and ATTul_0_4G34570.
- Indole + Serine + 1095.28 prot_G00786 + 1683.57 prot_G01331 → H2O, water + L-Tryptophan in the chloroplast. L-serine hydro-lyase (adding indole; L-tryptophan-forming) (EC 4.2.1.20), encoded by ATTul_0_3G49600 and ATTul_0_5G53290.
- Anthranilate + 5-Phosphoribosyl 1-pyrophosphate + 2.42304 prot_G01403 → Diphosphate, Pyrophosphate + N-(5-Phospho-D-ribosyl)anthranilate in the chloroplast. N-(5-Phospho-D-ribosyl)anthranilate:pyrophosphate phosphoribosyl-transferase (reversible) (EC 2.4.2.18), encoded by ATTul_0_5G25500.
- Diphosphate, Pyrophosphate + N-(5-Phospho-D-ribosyl)anthranilate + 2.42304 prot_G01403 → Anthranilate + 5-Phosphoribosyl 1-pyrophosphate in the chloroplast. N-(5-Phospho-D-ribosyl)anthranilate:pyrophosphate phosphoribosyl-transferase (EC 2.4.2.18), encoded by ATTul_0_5G25500.
- Glutamine + Chorismate + 31.5484 prot_A0A1I9LMN9 + 28.0498 prot_G00598 + 11.8257 prot_Q9FE37 + 14.5216 prot_Q9FJM5 → Pyruvate + Glutamate + H+, proton + Anthranilate in the chloroplast. Chorismate pyruvate-lyase (amino-accepting) (EC 4.1.3.27), encoded by ATTul_0_2G28870 and At1g24909 and At3g55870 and At5g57890. GPR curated from Uniprot stating that this enzyme is aheterotetramer, and a phylogenetic tree from an MSA of allgenes from KEGG associated to this reaction to find out whichof the genes not manually curated in Uniprot is an isoform ofwhich manually curated subunit.
- Glutamine + Chorismate + 31.5484 prot_A0A1I9LMN9 + 28.0498 prot_G00598 + 14.5881 prot_Q42565 + 14.5216 prot_Q9FJM5 → Pyruvate + Glutamate + H+, proton + Anthranilate in the chloroplast. Chorismate pyruvate-lyase (amino-accepting) (EC 4.1.3.27), encoded by ATTul_0_2G28870 and At1g25220 and At3g55870 and At5g57890. GPR curated from Uniprot stating that this enzyme is aheterotetramer, and a phylogenetic tree from an MSA of allgenes from KEGG associated to this reaction to find out whichof the genes not manually curated in Uniprot is an isoform ofwhich manually curated subunit.
- Glutamine + Chorismate + 28.0498 prot_G00598 + 31.7586 prot_P32068 + 14.5216 prot_Q9FJM5 + 12.636 prot_Q9FXK1 → Pyruvate + Glutamate + H+, proton + Anthranilate in the chloroplast. Chorismate pyruvate-lyase (amino-accepting) (EC 4.1.3.27), encoded by ATTul_0_2G28870 and At1g24807 and At5g05730 and At5g57890. GPR curated from Uniprot stating that this enzyme is aheterotetramer, and a phylogenetic tree from an MSA of allgenes from KEGG associated to this reaction to find out whichof the genes not manually curated in Uniprot is an isoform ofwhich manually curated subunit.
- Glutamine + Chorismate + 28.0498 prot_G00598 + 31.7586 prot_P32068 + 11.8257 prot_Q9FE37 + 14.5216 prot_Q9FJM5 → Pyruvate + Glutamate + H+, proton + Anthranilate in the chloroplast. Chorismate pyruvate-lyase (amino-accepting) (EC 4.1.3.27), encoded by ATTul_0_2G28870 and At1g24909 and At5g05730 and At5g57890. GPR curated from Uniprot stating that this enzyme is aheterotetramer, and a phylogenetic tree from an MSA of allgenes from KEGG associated to this reaction to find out whichof the genes not manually curated in Uniprot is an isoform ofwhich manually curated subunit.
- Glutamine + Chorismate + 28.0498 prot_G00598 + 31.7586 prot_P32068 + 14.5881 prot_Q42565 + 14.5216 prot_Q9FJM5 → Pyruvate + Glutamate + H+, proton + Anthranilate in the chloroplast. Chorismate pyruvate-lyase (amino-accepting) (EC 4.1.3.27), encoded by ATTul_0_2G28870 and At1g25220 and At5g05730 and At5g57890. GPR curated from Uniprot stating that this enzyme is aheterotetramer, and a phylogenetic tree from an MSA of allgenes from KEGG associated to this reaction to find out whichof the genes not manually curated in Uniprot is an isoform ofwhich manually curated subunit.

Genes: ATTul_0_3G49600, ATTul_0_4G34570, ATTul_0_5G53290, ATTul_0_2G28870, At1g24807, At3g55870, At5g57890, At1g24909, At1g25220, At5g05730, ATTul_0_5G25500, ATTul_0_1G36340, ATTul_0_5G14280

Subsystem: MetaCyc:L-tryptophan biosynthesis